One subsystem of I49 (AGStecher/OMM12-Resource), a genome-scale metabolic model of Limosilactobacillus reuteri: 11 reactions and 8 genes.

reaction | equation | compartment | EC | gene rule | PMID
D-ribose-5-phosphate aldose-ketose-isomerase | ribose-5-phosphate ⇌ D-Ribulose5-phosphate | cytosol | 5.3.1.6 | QQR15308_1 | -
D-Ribulose-5-phosphate 3-epimerase | D-Ribulose5-phosphate ⇌ D-Xylulose5-phosphate | cytosol | 5.1.3.1 | QQR14529_1 | -
D-ribose-5-phosphate aldose-ketose-isomerase | alpha-D-Ribose 5-phosphate ⇌ D-Ribulose5-phosphate | cytosol | 5.3.1.6 | QQR15308_1 | -
D-fructose-1,6-bisphosphate D-glyceraldehyde-3-phosphate-lyase (glycerone-phosphate-forming) | D-fructose-1,6-bisphosphate ⇌ Glycerone-phosphate + Glyceraldehyde3-phosphate | cytosol | 4.1.2.13, 4.1.2.7 | QQR15366_1 | -
D-glyceraldehyde-3-phosphate aldose-ketose-isomerase | Glyceraldehyde3-phosphate ⇌ Glycerone-phosphate | cytosol | 5.3.1.1 | QQR15215_1 or QQR15367_1 or QQR15432_1 | -
Sedoheptulose 1,7-bisphosphate D-glyceraldehyde-3-phosphate-lyase | Sedoheptulose 1,7-bisphosphate ⇌ Glycerone-phosphate + D-Erythrose4-phosphate | cytosol | 4.1.2.13, 4.1.2.7 | QQR15366_1 | -
D-Fructose 1-phosphate D-glyceraldehyde-3-phosphate-lyase | D-fructose-1-phosphate ⇌ Glycerone-phosphate + D-Glyceraldehyde | cytosol | 4.1.2.13, 4.1.2.7 | QQR15366_1 | -
beta-D-fructose-1,6-bisphosphate D-glyceraldehyde-3-phosphate-lyase (glycerone-phosphate-forming) | 1,6-di-O-phosphonato-beta-D-fructofuranose ⇌ Glycerone-phosphate + Glyceraldehyde3-phosphate | cytosol | 4.1.2.13, 4.1.2.7 | QQR15366_1 | -
ATP:3-phospho-D-glycerate 1-phosphotransferase | ATP + 3-Phosphoglycerate ⇌ ADP + 1,3-Bisphospho-D-glycerate | cytosol | 2.7.2.3 | QQR15216_1 | -
D-Glyceraldehyde-3-phosphate:NADP+ oxidoreductase(phosphorylating) | H+ + NADPH + 1,3-Bisphospho-D-glycerate → Phosphate + NADP + Glyceraldehyde3-phosphate | cytosol | 1.2.1.13 | QQR15217_1 | -
Ribulose Phosphate 3 Epimerase | L-ribulose-5-phosphate ⇌ L-Xylulose 5-phosphate | cytosol | 5.1.3.1 | QQR14529_1 | -

Subsystem: Calvin-Benson-Bassham cycle